# Homologous recombination - Streptococcus mutans GS-5 (serotype c)
KEGG pathway smut03440
Organism: Streptococcus mutans GS-5 (serotype c) (Prokaryotes > Bacteria > Bacilli > Streptococcus)
Genes are placed on KEGG's reference pathway by orthology. The organism may not use every step.
Class: Genetic Information Processing > Replication and repair

Homologous recombination (HR) is essential for the accurate repair of DNA double-strand breaks (DSBs), potentially lethal lesions. HR takes place in the late S-G2 phase of the cell cycle and involves the generation of a single-stranded region of DNA, followed by strand invasion, formation of a Holliday junction, DNA synthesis using the intact strand as a template, branch migration and resolution. It is investigated that RecA/Rad51 family proteins play a central role. The breast cancer susceptibility protein Brca2 and the RecQ helicase BLM (Bloom syndrome mutated) are tumor suppressors that maintain genome integrity, at least in part, through HR.

Genes
* SMUGS5_06570: single-stranded-DNA-specific exonuclease RecJ [K07462; EC 3.1.-.-]
* SMUGS5_08370: single-stranded DNA-binding protein [K03111]
* SMUGS5_08840: single-stranded DNA-binding protein [K03111]
* recF (SMUGS5_09700): recombination protein F [K03629]
* recO (SMUGS5_00105): DNA repair protein RecO [K03584]
* recR (SMUGS5_02630): recombination protein RecR [K06187]
* recA (SMUGS5_09390): recombinase A [K03553]
* SMUGS5_01195: DNA polymerase I [K02335; EC 2.7.7.7]
* ruvA (SMUGS5_09405): Holliday junction DNA helicase RuvA [K03550]
* ruvB (SMUGS5_00270): Holliday junction DNA helicase RuvB [K03551; EC 5.6.2.4]
* SMUGS5_08235: ATP-dependent DNA helicase, RecG [K03655; EC 5.6.2.4]
* SMUGS5_08430: exodeoxyribonuclease V [K03581; EC 3.1.11.5]
* dnaE (SMUGS5_05300): DNA polymerase III DnaE [K02337; EC 2.7.7.7]
* polC (SMUGS5_00525): DNA polymerase III PolC [K03763; EC 2.7.7.7]
* SMUGS5_00010: DNA polymerase III subunit beta [K02338; EC 2.7.7.7]
* SMUGS5_07115: DNA polymerase III subunits gamma and tau [K02343; EC 2.7.7.7]
* holA (SMUGS5_02750): DNA polymerase III subunit delta [K02340; EC 2.7.7.7]
* SMUGS5_07500: DNA polymerase III subunit delta' [K02341; EC 2.7.7.7]
* SMUGS5_02065: primosome assembly protein PriA [K04066; EC 5.6.2.4]
